Lysine biosynthesis in an organism or community that the file does not name
Subsystem of SRR9222191.asm1 (Gibbons-Lab/2021_microbiome_course_data), a genome-scale metabolic model of an organism or community that the file does not name. It holds 4 reactions and 5 genes.
The model file names no subsystems; reactions are grouped by the subsystem or pathway that their identifiers have in BiGG, VMH, KEGG or MetaCyc, so a group may be only a fragment of its pathway.

reaction | equation | compartment | EC | gene rule | PMID
DHDPRx_r: Dihydrodipicolinate reductase (NADH) reversible | 2,3-Dihydrodipicolinate + H+ + NADH => NAD+ + 2,3,4,5-Tetrahydrodipicolinate | cytosol | 1.3.1.26 | k79_53_13 | -
THPAT: L-2,3,4,5-tetrahydrodipicolinate N2-acetyltransferase | Acetyl-CoA + H2O + 2,3,4,5-Tetrahydrodipicolinate <=> CoA + N-Acetyl-L-2-amino-6-oxopimelate | cytosol | 2.3.1.-, 2.3.1.89 | k79_53_12 | -
ADAPAT: E N-acetyl-L,L-diaminopimelate aminotransferase | L-Glutamate + N-Acetyl-L-2-amino-6-oxopimelate <=> 2-Oxoglutarate + N6-Acetyl-LL-2,6-diaminoheptanedioate | cytosol | 2.6.1.- | k79_89_17 | -
DAPDA: N-acetyl-L,L-diaminopimelate deacetylase | H2O + N6-Acetyl-LL-2,6-diaminoheptanedioate <=> LL-2,6-Diaminoheptanedioate + Acetate | cytosol | 3.5.1.47 | k79_139_3 or k79_60_128 | -